A KEGG organism pathway
Organism: Listeria monocytogenes SLCC2376 (serotype 4c) (Prokaryotes > Bacteria > Bacilli > Listeria)
The steps and any description are KEGG's general ones. This genome's genes are matched to them by orthology.

Genes:
  mutS (LMOSLCC2376_1358): DNA mismatch repair protein [K03555]
  LMOSLCC2376_1181: DNA mismatch repair protein [K07456]
  mutL (LMOSLCC2376_1359): DNA mismatch repair protein [K03572]
  pcrA (LMOSLCC2376_1717): ATP-dependent DNA helicase [K03657; EC 5.6.2.4]
  LMOSLCC2376_1067: putative ATP-dependent DNA helicase [K03657; EC 5.6.2.4]
  xseA (LMOSLCC2376_1315): exodeoxyribonuclease VII, large subunit [K03601; EC 3.1.11.6]
  xseB (LMOSLCC2376_1316): exodeoxyribonuclease VII, small subunit [K03602; EC 3.1.11.6]
  recJ (LMOSLCC2376_1480): single-stranded-DNA-specific exonuclease [K07462; EC 3.1.-.-]
  ssb-1 (LMOSLCC2376_0042): single-strand binding protein [K03111]
  ssb-2 (LMOSLCC2376_2417): single-strand binding protein [K03111]
  dnaE (LMOSLCC2376_1531): DNA polymerase III, alpha subunit [K02337; EC 2.7.7.7]
  polC (LMOSLCC2376_1274): DNA polymerase III, alpha chain, Gram-positive type [K03763; EC 2.7.7.7]
  dnaN (LMOSLCC2376_0002): DNA polymerase III, beta subunit [K02338; EC 2.7.7.7]
  dnaX (LMOSLCC2376_2599): DNA polymerase III, gamma and tau subunits [K02343; EC 2.7.7.7]
  holA (LMOSLCC2376_1436): DNA polymerase III, delta subunit [K02340; EC 2.7.7.7]
  holB (LMOSLCC2376_0137): DNA polymerase III, delta subunit [K02341; EC 2.7.7.7]
  ligA (LMOSLCC2376_1716): DNA ligase, NAD-dependent [K01972; EC 6.5.1.2]

The pathway described above: Mismatch repair - Listeria monocytogenes SLCC2376 (serotype 4c)
KEGG pathway lmon03430
Class: Genetic Information Processing > Replication and repair
